Methionine and cysteine metabolism in Haemophilus influenzae R2846
Subsystem of AGORA2 Haemophilus influenzae R2846, a genome-scale metabolic model of Haemophilus influenzae R2846, version 2.01. It holds 21 reactions and 24 genes.
Reactions are grouped by the subsystem they have in other AGORA2 strains.

1. Methyltransferase (5MTHCYST), EC 2.1.1.-
   5 Methyltetrahydropteroyltri L glutamate + S-Adenosyl-L-homocysteine + H+ <-> S-Adenosyl-L-methionine + Tetrahydropteroyltri L glutamate  (cytoplasm)
   Genes: g.545.peg.1324 or g.545.peg.1376

2. S-adenosylhomocysteine nucleosidase reversible (AHCYSNS_r), EC 3.2.2.9
   S-Adenosyl-L-homocysteine + H2O <-> Adenine + S-Ribosyl-L-homocysteine  (cytoplasm)
   Genes: g.545.peg.174 and g.545.peg.174

3. S-ribosylhomocysteine cleavage enzyme (RHCCE), EC 4.4.1.21
   S-Ribosyl-L-homocysteine -> 4,5-dihydroxy-2,3-pentanedione + L-homocysteine  (cytoplasm)
   Genes: g.545.peg.1087

4. Cystathionine Beta-Synthase (CYSTS), EC 4.2.1.22
   L-homocysteine + L-serine -> L-cystathionine + H2O  (cytoplasm)
   Genes: 262727.7.1256_5.peg

5. cystathionine b-lyase (CYSTL), EC 4.4.1.8
   L-cystathionine + H2O -> L-homocysteine + Ammonium + Pyruvate  (cytoplasm)
   Genes: 262727.7.506_18.peg

6. Methionine Synthase (METS), EC 2.1.1.13
   5-Methyltetrahydrofolate + L-homocysteine -> H+ + L-methionine + 5,6,7,8-Tetrahydrofolate  (cytoplasm)
   Genes: 262727.7.1313.peg or 262727.7.1314.peg or 262727.7.1315.peg or 262727.7.1316.peg

7. Methionine Adenosyltransferase (METAT), EC 2.5.1.6
   ATP + H2O + L-methionine -> S-Adenosyl-L-methionine + phosphate + Diphosphate  (cytoplasm)
   Genes: g.545.peg.900

8. L-methionine-S-oxide reductase, reversible (METSOXR1r), EC 1.8.4.13, 1.8.4.14
   L-Methionine Sulfoxide + Reduced thioredoxin <-> H2O + L-methionine + Oxidized thioredoxin  (cytoplasm)
   Genes: g.545.peg.1179

9. cysteine synthase (Thiosulfate) (CYSS3r), EC 2.5.1.47
   O-Acetyl-L-serine + Reduced thioredoxin + thiosulfate(2-) <-> Acetate + L-cysteine + H+ + Sulfite + Oxidized thioredoxin  (cytoplasm)
   Genes: 262727.1.peg.56

10. Cysteine Desulfhydrase (CYSDS), EC 4.4.1.1
   L-cysteine + H2O -> Hydrogen sulfide + Ammonium + Pyruvate  (cytoplasm)
   Genes: g.545.peg.1079

11. cysteine synthase (CYSS), EC 2.5.1.47
   O-Acetyl-L-serine + Hydrogen sulfide -> Acetate + L-cysteine + H+  (cytoplasm)
   Genes: 262727.7.1256_5.peg

12. O-Acetyl-L-homoserine succinate-lyase (adding cysteine) (METB1), EC 2.5.1.48
   O-Acetyl-L-homoserine + L-cysteine -> Acetate + L-cystathionine + H+  (cytoplasm)
   Genes: 262727.7.544.peg

13. O-succinylhomoserine lyase reversible (SHSL1r), EC 4.2.99.9
   L-cysteine + O-Succinyl-L-homoserine <-> L-cystathionine + H+ + Succinate  (cytoplasm)
   Genes: 262727.1.peg.1211

14. O-succinylhomoserine lyase (H2S), irreversible (SHSL2), EC 4.2.99.9
   Hydrogen sulfide + O-Succinyl-L-homoserine -> H+ + L-homocysteine + Succinate  (cytoplasm)
   Genes: 262727.1.peg.1211

15. 5 methyltetrahydropteroyltriglutamate homocysteine S methyltransferase (MTHPTGHM), EC 2.1.1.14
   5 Methyltetrahydropteroyltri L glutamate + L-homocysteine -> L-methionine + Tetrahydropteroyltri L glutamate  (cytoplasm)
   Genes: 262727.7.547_18.peg or 262727.7.672_18.peg

16. homoserine O-trans-acetylase (HSERTA), EC 2.3.1.31
   Acetyl-CoA + L-homoserine <-> O-Acetyl-L-homoserine + CoA  (cytoplasm)
   Genes: 262727.7.775.peg

17. 3-Mercaptolactate:NAD+ Oxidoreductase (MCLOR), EC 1.1.1.27
   3-Mercaptolactate + NAD+ <-> H+ + 3-mercaptopyruvate + NADH  (cytoplasm)
   Genes: g.545.peg.1400

18. 3-Mercaptopyruvate Sulfurtransferase (MCPST), EC 2.8.1.2
   hydrogen cyanide + 3-mercaptopyruvate -> H+ + Pyruvate + thiocyanate  (cytoplasm)
   Genes: g.545.peg.597

19. Serine acetyltransferase (EC 2.3.1.30) (SERATi)
   Acetyl-CoA + L-serine -> O-Acetyl-L-serine + CoA  (cytoplasm)
   Genes: 262727.7.391_1.peg

20. O-succinylhomoserine lyase (elimination) (SHSL4)
   H2O + O-Succinyl-L-homoserine -> 2-Oxobutanoate + H+ + Ammonium + Succinate  (cytoplasm)
   Genes: g.545.peg.1718

21. L-Serine Ammonia-Lyase Ec:4.3.1.17 (r0060)
   L-serine -> Ammonium + Pyruvate  (cytoplasm)
   Genes: g.545.peg.278 and g.545.peg.278